One subsystem of AGORA2 Parabacteroides sp ASF519, a genome-scale metabolic model of Parabacteroides sp ASF519, version 2.01: 14 reactions and 20 genes.
Reactions are grouped by the subsystem they have in other AGORA2 strains.

1. Adenosylhomocysteinase, EC 3.3.1.1
   S-Adenosyl-L-homocysteine + Water <=> Adenosine + L-homocysteine  (cytoplasm)
   Genes: C825_RS10810
   MetaNetX MNXR578

2. O-Acetyl-L-homoserine acetate-lyase, EC 2.5.1.49
   O-Acetyl-L-homoserine + Reduced thioredoxin + thiosulfate(2-) <=> Acetate + proton + L-homocysteine + Sulfite + Oxidized thioredoxin  (cytoplasm)
   Genes: C825_RS26280 or C825_RS20025 or C825_RS14995
   MetaNetX MNXR93985

3. cysteine synthase (Thiosulfate), EC 2.5.1.47
   O-Acetyl-L-serine + Reduced thioredoxin + thiosulfate(2-) <=> Acetate + L-cysteine + proton + Sulfite + Oxidized thioredoxin  (cytoplasm)
   Genes: C825_RS20055
   MetaNetX MNXR82091

4. Cysteine Desulfhydrase, EC 4.4.1.1
   L-cysteine + Water => Hydrogen sulfide + Ammonium + Pyruvate  (cytoplasm)
   Genes: C825_RS10955 or C825_RS15910
   MetaNetX MNXR82085

5. O-acetylhomoserine (thiol)-lyase, EC 2.5.1.49
   O-Acetyl-L-homoserine + Hydrogen sulfide => Acetate + proton + L-homocysteine  (cytoplasm)
   Genes: C825_RS14995 or C825_RS20025 or C825_RS26280
   MetaNetX MNXR30666

6. 5-MethyltetrahydrofolateL-homocysteine S-methyltransferase, EC 2.1.1.13
   5-Methyltetrahydrofolate + L-homocysteine <=> proton + L-methionine + 5,6,7,8-Tetrahydrofolate  (cytoplasm)
   Genes: C825_RS15125 or C825_RS07990 or C825_RS17230 or C825_RS15445 or C825_RS07980
   MetaNetX MNXR3495

7. Methionine Adenosyltransferase, EC 2.5.1.6
   ATP + Water + L-methionine => S-Adenosyl-L-methionine + hydrogenphosphate + Diphosphate  (cytoplasm)
   Genes: C825_RS05565
   Rhea 21083; KEGG R00177; MetaNetX MNXR101407

8. L-methionine-S-oxide reductase, reversible, EC 1.8.4.13, 1.8.4.14
   L-Methionine Sulfoxide + Reduced thioredoxin <=> Water + L-methionine + Oxidized thioredoxin  (cytoplasm)
   Genes: C825_RS22220 or C825_RS19965
   MetaNetX MNXR83306

9. cysteine synthase, EC 2.5.1.47
   O-Acetyl-L-serine + Hydrogen sulfide => Acetate + L-cysteine + proton  (cytoplasm)
   Genes: C825_RS20055
   MetaNetX MNXR30965

10. O-succinylhomoserine lyase (H2S), irreversible, EC 4.2.99.9
   Hydrogen sulfide + O-Succinyl-L-homoserine => proton + L-homocysteine + Succinate  (cytoplasm)
   Genes: C825_RS14995 or C825_RS20025 or C825_RS26280
   MetaNetX MNXR32404

11. cystathionine b-lyase, EC 4.4.1.8
   L-cystathionine + Water => L-homocysteine + Ammonium + Pyruvate  (cytoplasm)
   Genes: C825_RS10955 or C825_RS15910
   MetaNetX MNXR93712

12. homoserine O-succinyltransferase, EC 2.3.1.46
   L-homoserine + Succinyl-CoA => Coenzyme A + O-Succinyl-L-homoserine  (cytoplasm)
   Genes: C825_RS02495
   MetaNetX MNXR3051

13. Serine acetyltransferase (EC 2.3.1.30)
   Acetyl-CoA + L-serine => O-Acetyl-L-serine + Coenzyme A  (cytoplasm)
   Genes: C825_RS22775 or C825_RS08750 or C825_RS01730
   MetaNetX MNXR4808

14. L-Serine Ammonia-Lyase Ec:4.3.1.17
   L-serine => Ammonium + Pyruvate  (cytoplasm)
   Genes: C825_RS20730 and C825_RS20730
   MetaNetX MNXR84190

Genes: C825_RS10810, C825_RS14995, C825_RS20025, C825_RS26280, C825_RS10955, C825_RS15910, C825_RS20055, C825_RS02495, C825_RS05565, C825_RS22220, C825_RS19965, C825_RS15125, C825_RS07990, C825_RS17230, C825_RS15445, C825_RS07980, C825_RS22775, C825_RS08750, C825_RS01730, C825_RS20730

Subsystem: Methionine and cysteine metabolism